One subsystem of 2015_03_23_model (marichards/methanococcus), a genome-scale metabolic model of an organism or community that the file does not name: 19 reactions and 17 genes.
The model file names no subsystems; reactions are grouped by the subsystem or pathway that their identifiers have in BiGG, VMH, KEGG or MetaCyc, so a group may be only a fragment of its pathway.

1. L-Aspartate:2-oxoglutarate aminotransferase, EC 2.6.1.57, 2.6.1.78
   Oxaloacetate + Pretyrosine ⇌ L-Aspartate + Prephenate  (cytosol)
   Genes: mmp1072 or mmp1527

2. Prephenate hydro-lyase (decarboxylating), EC 4.2.1.51, 4.2.1.91
   H + Prephenate → CO2 + H2O + Phenylpyruvate  (cytosol)
   Genes: mmp1528

3. Prephenate:NADP+ oxidoreductase(decarboxylating), EC 1.3.1.13, 1.3.1.43
   NADP + Prephenate → CO2 + NADPH + p-hydroxyphenylpyruvate  (cytosol)
   Genes: mmp1514

4. Prephenate:NAD+ oxidoreductase(decarboxylating), EC 1.3.1.12, 1.3.1.43, 1.3.1.52
   NAD + Prephenate → CO2 + NADH + p-hydroxyphenylpyruvate  (cytosol)
   Genes: mmp1514

5. ATP:shikimate 3-phosphotransferase, EC 2.7.1.71
   ATP + Shikimate ⇌ ADP + 3-phosphoshikimate  (cytosol)
   Genes: mmp0320

6. Phosphoenolpyruvate:3-phosphoshikimate, EC 2.5.1.19
   Phosphoenolpyruvate + 3-phosphoshikimate ⇌ H + Phosphate + 5-O-1-Carboxyvinyl-3-phosphoshikimate  (cytosol)
   Genes: mmp1205

7. 5-O-(1-Carboxyvinyl)-3-phosphoshikimate phosphate-lyase, EC 4.2.3.5
   5-O-1-Carboxyvinyl-3-phosphoshikimate → H + Phosphate + Chorismate  (cytosol)
   Genes: mmp1333

8. Chorismate pyruvate-lyase (amino-accepting), EC 4.1.3.27
   NH3 + Chorismate → H + H2O + Pyruvate + Anthranilate  (cytosol)
   Genes: mmp1006 and mmp1005

9. N-(5-Phospho-D-ribosyl)anthranilate:pyrophosphate, EC 2.4.2.18
   PRPP + Anthranilate → PPi + N-5-phosphoribosyl-anthranilate  (cytosol)
   Genes: mmp1007

10. N-(5-Phospho-beta-D-ribosyl)anthranilate ketol-isomerase, EC 5.3.1.24
   N-5-phosphoribosyl-anthranilate ⇌ 1-2-carboxyphenylamino-1-deoxyribulose_5-phosphate  (cytosol)
   Genes: mmp1004

11. 1-(2-Carboxyphenylamino)-1-deoxy-D-ribulose-5-phosphate, EC 4.1.1.48
   H + 1-2-carboxyphenylamino-1-deoxyribulose_5-phosphate → CO2 + H2O + Indoleglycerol_phosphate  (cytosol)
   Genes: mmp1008

12. (1S,2R)-1-C-(indol-3-yl)glycerol 3-phosphate, EC 4.1.2.8, 4.2.1.20
   Indoleglycerol_phosphate ⇌ Glyceraldehyde3-phosphate + indol  (cytosol)
   Genes: mmp1002 and mmp1003

13. L-Serine hydro-lyase (adding indoleglycerol-phosphate), EC 4.2.1.20
   L-Serine + indol → H2O + L-Tryptophan  (cytosol)
   Genes: mmp1002 and mmp1003

14. Chorismate pyruvate-lyase (amino-accepting), EC 4.1.3.27
   L-Glutamine + Chorismate → H + L-Glutamate + Pyruvate + Anthranilate  (cytosol)
   Genes: mmp1006 and mmp1005

15. Chorismate pyruvatemutase, EC 5.4.99.5
   Chorismate → Prephenate  (cytosol)

16. Shikimate:NADP+ 5-oxidoreductase, EC 1.1.1.25, 1.1.1.282
   NADP + Shikimate ⇌ H + NADPH + 3-Dehydroshikimate  (cytosol)
   Genes: mmp0936

17. Phosphoenolpyruvate:D-erythrose-4-phosphate, EC 2.5.1.54, 4.1.2.15
   H2O + Phosphoenolpyruvate + D-Erythrose4-phosphate → H + DAHP + Phosphate  (cytosol)
   Genes: mmp1528

18. 2-Dehydro-3-deoxy-D-arabino-heptonate 7-phosphate phosphate-lyase, EC 4.2.3.4, 4.6.1.3
   DAHP → H + 5-Dehydroquinate + Phosphate  (cytosol)
   Genes: mmp0006

19. 3-Dehydroquinate hydro-lyase, EC 4.2.1.10
   5-Dehydroquinate → H2O + 3-Dehydroshikimate  (cytosol)
   Genes: mmp1394

Genes: mmp0006, mmp1002, mmp1003, mmp1008, mmp1394, mmp1072, mmp1527, mmp1528, mmp1006, mmp1005, mmp1333, mmp1205, mmp1514, mmp0320, mmp1004, mmp0936, mmp1007

Subsystem: Phenylalanine, tyrosine and tryptophan biosynthesis